Biosynthesis of unsaturated fatty acids - Nitrosomonas sp. Is79A3
KEGG pathway nii01040
Organism: Nitrosomonas sp. Is79A3 (Prokaryotes > Bacteria > Betaproteobacteria > Nitrosomonas)
Derived from the reference map by orthology, which does not show that the pathway is active here.
Only part of this genome's gene assignments is listed here.
Class: Metabolism > Lipid metabolism

Reactions
* Palmitoyl-CoA => Hexadecanoic acid. Palmitoyl-CoA + H2O <=> CoA + Hexadecanoic acid (R01274, EC 3.1.2.2, 3.1.2.-). Catalysed by acyl-CoA thioesterase I: Nit79A3_1317.
* Stearoyl-CoA => Oleoyl-CoA. Stearoyl-CoA + 2 Ferrocytochrome b5 + Oxygen + 2 H+ <=> Oleoyl-CoA + 2 Ferricytochrome b5 + 2 H2O (R02222, EC 1.14.19.1). Catalysed by stearoyl-CoA desaturase (Delta-9 desaturase): Nit79A3_0083, Nit79A3_2618.
* Palmitoyl-CoA => Palmitoleoyl-CoA. Palmitoyl-CoA + 2 Ferrocytochrome b5 + Oxygen + 2 H+ <=> Palmitoleoyl-CoA + 2 Ferricytochrome b5 + 2 H2O (R12173, EC 1.14.19.1). Catalysed by stearoyl-CoA desaturase (Delta-9 desaturase): Nit79A3_0083, Nit79A3_2618.
